AGORA2 Shigella dysenteriae CDC 74 1112: Terpenoid backbone biosynthesis
Organism: Shigella dysenteriae CDC 74 1112
15 reactions and 9 genes.

1. 1-deoxy-D-xylulose 5-phosphate synthase (DXPS), EC 4.1.3.37
   Glyceraldehyde 3-phosphate + H+ + Pyruvate → CO2 + 1-deoxy-D-xylulose 5-phosphate  (cytosol)
   Genes: 941429.3.3751.peg
   MetaNetX MNXR55306

2. 1-deoxy-D-xylulose reductoisomerase, reversible (DXPRIr), EC 1.1.1.267
   1-deoxy-D-xylulose 5-phosphate + H+ + NADPH ⇌ 2-C-methyl-D-erythritol 4-phosphate + NADP+  (cytosol)
   Genes: SDB_RS02880
   MetaNetX MNXR1818

3. 2-C-methyl-D-erythritol 4-phosphate cytidylyltransferase (MEPCT), EC 2.7.7.60
   2-C-methyl-D-erythritol 4-phosphate + CTP + H+ → 4-(cytidine 5-diphospho)-2-C-methyl-D-erythritol + Diphosphate  (cytosol)
   Genes: SDB_RS03450
   MetaNetX MNXR69431

4. 4-(cytidine 5-diphospho)-2-C-methyl-D-erythritol kinase (CDPMEK), EC 2.7.1.148
   4-(cytidine 5-diphospho)-2-C-methyl-D-erythritol + ATP → 2-phospho-4-(cytidine 5-diphospho)-2-C-methyl-D-erythritol + ADP + H+  (cytosol)
   Genes: SDB_RS09010
   MetaNetX MNXR1102

5. 2-C-methyl-D-erythritol 2,4-cyclodiphosphate synthase (MECDPS), EC 4.6.1.12
   2-phospho-4-(cytidine 5-diphospho)-2-C-methyl-D-erythritol → 2-C-methyl-D-erythritol 2,4-cyclodiphosphate + CMP  (cytosol)
   Genes: SDB_RS03445
   MetaNetX MNXR3474

6. 2C-methyl-D-erythritol 2,4 cyclodiphosphate dehydratase (MECDPDH2), EC 1.17.7.1
   2-C-methyl-D-erythritol 2,4-cyclodiphosphate + NADH → 1-hydroxy-2-methyl-2-(E)-butenyl 4-diphosphate + H2O + NAD+  (cytosol)
   Genes: SDB_RS09645
   MetaNetX MNXR55700

7. 1-hydroxy-2-methyl-2-(E)-butenyl 4-diphosphate reductase (dmpp) (DMPPS), EC 1.17.1.2
   1-hydroxy-2-methyl-2-(E)-butenyl 4-diphosphate + H+ + NADH → Dimethylallyl diphosphate + H2O + NAD+  (cytosol)
   Genes: SDB_RS03045
   MetaNetX MNXR68731

8. 4-hydroxy-3-methylbut-2-enyl diphosphate reductase (NADP), reversible (DMPPS2r), EC 1.17.1.2
   1-hydroxy-2-methyl-2-(E)-butenyl 4-diphosphate + H+ + NADPH ⇌ Dimethylallyl diphosphate + H2O + NADP+  (cytosol)
   Genes: SDB_RS03045
   MetaNetX MNXR71767

9. 1-hydroxy-2-methyl-2-(E)-butenyl 4-diphosphate reductase (ipdp) (IPDPS), EC 1.17.1.2
   1-hydroxy-2-methyl-2-(E)-butenyl 4-diphosphate + H+ + NADH → H2O + Isopentenyl diphosphate + NAD+  (cytosol)
   Genes: SDB_RS03045
   MetaNetX MNXR55660

10. geranylgeranyltranstransferase (GGTT), EC 2.5.1.81
   2-trans,6-trans,10-trans-geranylgeranyl diphosphate(3-) + Isopentenyl diphosphate → all-trans-Pentaprenyl diphosphate + Diphosphate  (cytosol)
   Genes: SDB_RS07855
   MetaNetX MNXR71442

11. trans-pentaprenyltranstransferase (PPTT), EC 2.5.1.90
   Isopentenyl diphosphate + all-trans-Pentaprenyl diphosphate → all-trans-Hexaprenyl diphosphate + Diphosphate  (cytosol)
   Genes: SDB_RS07855
   MetaNetX MNXR74519

12. trans-hexaprenyltranstransferase (HEXTT), EC 2.5.1.30
   all-trans-Hexaprenyl diphosphate + Isopentenyl diphosphate → all-trans-Heptaprenyl diphosphate + Diphosphate  (cytosol)
   Genes: SDB_RS07855
   MetaNetX MNXR69238

13. all-trans-Heptaprenyltransferase (HETT), EC 2.5.1.90
   all-trans-Heptaprenyl diphosphate + Isopentenyl diphosphate → all-trans-Octaprenyl diphosphate + Diphosphate  (cytosol)
   Genes: SDB_RS07855
   MetaNetX MNXR74518

14. isopentenyl-diphosphateNAD(P)+ oxidoreductase (IPDPS2), EC 1.17.1.2
   1-hydroxy-2-methyl-2-(E)-butenyl 4-diphosphate + H+ + NADPH → H2O + Isopentenyl diphosphate + NADP+  (cytosol)
   Genes: SDB_RS03045
   MetaNetX MNXR57060

15. solanesyl-diphosphate:4-hydroxybenzoate nonaprenyltransferase (SDPNPT)
   4-hydroxybenzoate + all-trans-Nonaprenyl diphosphate; solanesyl diphosphate ⇌ Nonaprenyl-4-hydroxybenzoate + Diphosphate  (cytosol)
   Genes: SDB_RS07360